ATP-driven transport in an organism or community that the file does not name
Subsystem of SRR9205599.asm1 (Gibbons-Lab/2021_microbiome_course_data), a genome-scale metabolic model of an organism or community that the file does not name. It holds 10 reactions and 6 genes.
The model file names no subsystems; reactions are grouped by the subsystem or pathway that their identifiers have in BiGG, VMH, KEGG or MetaCyc, so a group may be only a fragment of its pathway.

reaction | equation | compartment | EC | gene rule | PMID
ARGabc: L-arginine transport via ABC system | L-Arginine [extracellular space] + ATP [cytosol] + H2O [cytosol] → ADP [cytosol] + L-Arginine [cytosol] + H+ [cytosol] + Phosphate [cytosol] | several | 3.6.3.21 | k141_116_23 or k141_33_17 or k141_69_12 | -
ASNabc: L-asparagine transport via ABC system | L-Asparagine [extracellular space] + ATP [cytosol] + H2O [cytosol] → ADP [cytosol] + L-Asparagine [cytosol] + H+ [cytosol] + Phosphate [cytosol] | several | - | k141_116_23 or k141_33_17 | -
GLYabc: Glycine transport via ABC system | ATP [cytosol] + Glycine [extracellular space] + H2O [cytosol] → ADP [cytosol] + Glycine [cytosol] + H+ [cytosol] + Phosphate [cytosol] | several | - | k141_116_23 or k141_33_17 | -
LYSabc: L-lysine transport via ABC system | ATP [cytosol] + H2O [cytosol] + L-Lysine [extracellular space] → ADP [cytosol] + H+ [cytosol] + L-Lysine [cytosol] + Phosphate [cytosol] | several | 3.6.3.21 | k141_116_23 or k141_33_17 | -
NAabc | ATP [cytosol] + H2O [cytosol] + Sodium [extracellular space] → ADP [cytosol] + H+ [cytosol] + Sodium [cytosol] + Phosphate [cytosol] | several | - | k141_154_335 or k141_33_52 | -
PHEabc | ATP [cytosol] + H2O [cytosol] + L-Phenylalanine [extracellular space] → ADP [cytosol] + H+ [cytosol] + L-Phenylalanine [cytosol] + Phosphate [cytosol] | several | - | k141_116_23 or k141_33_17 | -
SERabc: L-serine transport via ABC system | ATP [cytosol] + H2O [cytosol] + L-Serine [extracellular space] → ADP [cytosol] + H+ [cytosol] + Phosphate [cytosol] + L-Serine [cytosol] | several | - | k141_116_23 or k141_33_17 | -
THRabc: L-threonine transport via ABC system | ATP [cytosol] + H2O [cytosol] + L-Threonine [extracellular space] → ADP [cytosol] + H+ [cytosol] + Phosphate [cytosol] + L-Threonine [cytosol] | several | - | k141_116_23 or k141_25_29 or k141_33_17 | -
TRPabc | ATP [cytosol] + H2O [cytosol] + L-Tryptophan [extracellular space] → ADP [cytosol] + H+ [cytosol] + Phosphate [cytosol] + L-Tryptophan [cytosol] | several | - | k141_116_23 or k141_33_17 | -
TYRabc | ATP [cytosol] + H2O [cytosol] + L-Tyrosine [extracellular space] → ADP [cytosol] + H+ [cytosol] + Phosphate [cytosol] + L-Tyrosine [cytosol] | several | - | k141_116_23 or k141_33_17 | -

Genes: k141_116_23, k141_33_17, k141_69_12, k141_154_335, k141_33_52, k141_25_29